Path2Models BMID000000142070: C5-Branched dibasic acid metabolism
Organism: Halobacteroides halobius (strain ATCC 35273 / DSM 5150 / MD-1)
5 reactions and 6 genes.
The model assigns no subsystems; reactions are grouped by the KEGG pathway of their KEGG reaction, so a group may be only a fragment of its pathway. Arrows are two-way because the pipeline did not curate directions.

- H2O + citraconate(2-) <=> D-erythro-3-methylmalate(2-) in the intracellular. R03898 (EC 4.2.1.35), encoded by Halha_0247 or Halha_0248. KEGG R03898.
- NADH(2-) + CO(2) + 2-oxobutanoate <=> D-erythro-3-methylmalate(2-) + NAD(+) in the intracellular. (2R,3S)-3-methylmalate:NAD+ oxidoreductase (EC 1.1.1.85, 1.1.1.n5), encoded by Halha_0249. KEGG R00994.
- H2O + citraconate(2-) <=> D-citramalate(2-) in the intracellular. (R)-2-Methylmalate hydro-lyase (EC 4.2.1.35), encoded by Halha_0247 or Halha_0248. KEGG R03896.
- H(+) + 2 pyruvate <=> CO(2) + 2-acetyllactate in the intracellular. pyruvate:pyruvate acetaldehydetransferase (decarboxylating) (EC 2.2.1.6, 4.1.3.18), encoded by Halha_0243 or Halha_0244. KEGG R00006, R00226.
- mesaconate + NH4(+) <=> threo-3-methyl-L-aspartate(1-) in the intracellular. L-threo-3-Methylaspartate ammonia-lyase (EC 4.3.1.2), encoded by Halha_1649. KEGG R03696.